Butanoate metabolism in an organism or community that the file does not name
Subsystem of SRR9222316.asm1 (Gibbons-Lab/2021_microbiome_course_data), a genome-scale metabolic model of an organism or community that the file does not name. It holds 14 reactions and 14 genes.
The model file names no subsystems; reactions are grouped by the subsystem or pathway that their identifiers have in BiGG, VMH, KEGG or MetaCyc, so a group may be only a fragment of its pathway.

- Butanol + NADP+ -> Butanal + H+ + NADPH in the cytosol. Alcohol dehydrogenase (butanol) NADP depnedent (EC 1.1.1.-, 1.1.1.1, 1.1.1.188, 1.1.1.2, 1.1.1.21), encoded by k141_49_3.
- Butanal + H+ + NADH <-> 1-Butanol + NAD+ in the cytosol. Butanol synthase (EC 1.1.1.-), encoded by k141_44_30 or k141_49_3 or k141_57_52 or k141_76_87.
- Butanal + H+ + NADPH -> 1-Butanol + NADP+ in the cytosol. Butanol synthase (NADPH) (EC 1.1.1.-, 1.1.1.1, 1.1.1.188, 1.1.1.2, 1.1.1.21), encoded by k141_49_3.
- (R)-3-Hydroxybutanoate + NAD+ <-> Acetoacetate + H+ + NADH in the cytosol. 3-HYDROXYBUTYRATE-DEHYDROGENASE-RXN (EC 1.1.1.30), encoded by k141_57_52.
- Butanoyl-CoA + H+ + NADPH -> Butanal + CoA + NADP+ in the cytosol. BNOCA, encoded by k141_49_3.
- Butanoyl-CoA + H+ + NADH -> Butanal + CoA + NAD+ in the cytosol. Butyryl-coA reductase (NADH) (EC 1.2.1.10, 1.2.1.57, 1.2.1.87), encoded by k141_49_3.
- ATP + Butyrate (n-C4:0) <-> ADP + Butanoyl phosphate in the cytosol. Butyrate kinase (EC 2.7.2.7), no gene assigned.
- Butanoyl-CoA + Phosphate <-> Butanoyl phosphate + CoA in the cytosol. Phosphate butyryltransferase (EC 2.3.1.19), encoded by k141_67_162.
- CO2 + H2O <-> H+ + Bicarbonate in the cytosol. HCO3 equilibration reaction (EC 4.2.1.1), encoded by k141_19_18 or k141_38_34 or k141_74_47 (can also be spontaneous).
- Hydroxymethylglutaryl CoA -> Acetoacetate + Acetyl-CoA in the cytosol. HMGL_2, encoded by k141_67_9.
- Acetaldehyde + Acetyl-CoA + H+ + NADH <-> S-acetoin + CoA + NAD+ in the cytosol. AAAN, encoded by k141_76_210 and k141_76_211 and k141_76_212 and k141_76_213.
- R Acetoin + NAD+ -> Diacetyl + H+ + NADH in the cytosol. Acetoin dehydrogenase (EC 1.1.1.303), encoded by k141_57_52.
- Diacetyl + NADH + H+ -> R Acetoin + NAD+ in the cytosol. ACTD_1, encoded by k141_67_15.
- Diacetyl + NADH + H+ -> S-acetoin + NAD+ in the cytosol. SAOR, encoded by k141_67_15.

Genes: k141_76_210, k141_76_211, k141_76_212, k141_76_213, k141_57_52, k141_67_15, k141_49_3, k141_44_30, k141_76_87, k141_19_18, k141_38_34, k141_74_47, k141_67_9, k141_67_162